Biosynthesis of unsaturated fatty acids in Sulfolobus acidocaldarius Ron12/I
Subsystem of Path2Models BMID000000142769, a genome-scale metabolic model of Sulfolobus acidocaldarius Ron12/I. It holds 3 reactions and 7 genes.
The model assigns no subsystems; reactions are grouped by the KEGG pathway of their KEGG reaction, so a group may be only a fragment of its pathway. Arrows are two-way because the pipeline did not curate directions.

1. R07763, EC 1.1.1.100
   H(+) + 3-Oxostearoyl-[acp] + NADPH <-> 3-Hydroxyoctadecanoyl-[acp] + NADP(+)  (intracellular)
   Genes: SACRON12I_RS00755 [SacRon12I_00755] or SACRON12I_RS01155 [SacRon12I_01155] or SACRON12I_RS05260 [SacRon12I_05360] or SACRON12I_RS06255 [SacRon12I_06375] or SACRON12I_RS09490 [SacRon12I_09730]

2. R07759, EC 1.1.1.-, 1.1.1.211, 1.1.1.330
   H(+) + 3-oxooctadecanoyl-CoA(4-) + NADPH <-> 3-hydroxyoctadecanoyl-CoA(4-) + NADP(+)  (intracellular)
   Genes: SACRON12I_RS00755 [SacRon12I_00755] or SACRON12I_RS01155 [SacRon12I_01155] or SACRON12I_RS05260 [SacRon12I_05360] or SACRON12I_RS06255 [SacRon12I_06375] or SACRON12I_RS09490 [SacRon12I_09730]

3. Palmitoyl-CoA hydrolase, EC 3.1.2.2, 3.1.2.22
   H2O + palmitoyl-CoA <-> H(+) + palmitate + CoA  (intracellular)
   Genes: SACRON12I_RS09495 [SacRon12I_09735] or SACRON12I_RS10670 [SacRon12I_11005]

Genes: SACRON12I_RS00755, SACRON12I_RS01155, SACRON12I_RS05260, SACRON12I_RS06255, SACRON12I_RS09490, SACRON12I_RS09495, SACRON12I_RS10670